KBase model GCF_000959245.1: Propanoate metabolism
Organism: Burkholderia ubonensis MSMB22
11 reactions and 17 genes.
The model file names no subsystems; reactions are grouped by the subsystem or pathway that their identifiers have in BiGG, VMH, KEGG or MetaCyc, so a group may be only a fragment of its pathway.

1. 2-Methyl-3-oxopropanoate:NAD+ oxidoreductase (CoA-propanoylating), EC 1.2.1.27
   NAD + CoA + 3-Oxo-2-methylpropanoate <=> NADH + CO2 + Propionyl-CoA  (cytosol)
   Genes: BW23_RS00520 and BW23_RS08980 and BW23_RS23070 and BW23_RS07660

2. propanoyl-CoA:oxaloacetate C-propanoyltransferase (thioester-hydrolysing, 1-carboxyethyl-forming), EC 2.3.3.5, 4.1.3.31
   H2O + Oxaloacetate + Propionyl-CoA => CoA + H+ + 2-Methylcitrate  (cytosol)
   Genes: BW23_RS03020

3. 2-Hydroxybutane-1,2,3-tricarboxylate hydro-lyase, EC 4.2.1.79
   2-Methylcitrate <=> H2O + cis-2-Methylaconitate  (cytosol)
   Genes: (BW23_RS02880 and BW23_RS06855) or BW23_RS03015

4. (2S,3R)-3-Hydroxybutane-1,2,3-tricarboxylate hydro-lyase, EC 4.2.1.99
   Methylisocitrate <=> H2O + cis-2-Methylaconitate  (cytosol)
   Genes: BW23_RS06850

5. propanoyl-CoA:phosphate propanoyltransferase, EC 2.3.1.-, 2.3.1.222, 2.3.1.8
   Phosphate + Propionyl-CoA <=> CoA + Propionyl phosphate  (cytosol)
   Genes: BW23_RS11585

6. ATP:propanoate phosphotransferase, EC 2.7.2.1, 2.7.2.15
   ATP + Propionate <=> ADP + Propionyl phosphate  (cytosol)
   Genes: BW23_RS11580

7. Propanoate:CoA ligase (ADP-forming), EC 6.2.1.13
   ATP + CoA + Propionate <=> ADP + Phosphate + Propionyl-CoA  (cytosol)
   Genes: BW23_RS12685 and BW23_RS00525 and BW23_RS28290 and BW23_RS11415

8. (2S,3R)-3-hydroxybutane-1,2,3-tricarboxylate pyruvate-lyase (succinate-forming), EC 4.1.3.30
   Methylisocitrate <=> Pyruvate + Succinate  (cytosol)
   Genes: BW23_RS03025

9. glycerone-phosphate phosphate-lyase (methylglyoxal-forming), EC 4.2.3.3
   Glycerone-phosphate => Phosphate + 2-Oxopropanal  (cytosol)
   Genes: BW23_RS27770

10. ATP:propanoate adenylyltransferase, EC 6.2.1.1, 6.2.1.17
   PPi + Propionyladenylate => ATP + Propionate  (cytosol)
   Genes: BW23_RS12685 and BW23_RS28290 and BW23_RS00525 and BW23_RS11415

11. Propionyladenylate:CoA propionyltransferase, EC 6.2.1.1, 6.2.1.17
   CoA + Propionyladenylate => AMP + H+ + Propionyl-CoA  (cytosol)
   Genes: BW23_RS12685 and BW23_RS28290 and BW23_RS00525 and BW23_RS11415

Genes: BW23_RS00520, BW23_RS08980, BW23_RS23070, BW23_RS07660, BW23_RS03020, BW23_RS03025, BW23_RS27770, BW23_RS11585, BW23_RS12685, BW23_RS28290, BW23_RS00525, BW23_RS11415, BW23_RS02880, BW23_RS06855, BW23_RS03015, BW23_RS11580, BW23_RS06850